De Novo Triacylglycerol Biosynthesis TG(20:4(5Z,8Z,11Z,14Z)/20:2(11Z,14Z)/18:4(6Z,9Z,12Z,15Z)) (SMP0035264, PW036166)

Organism: Homo sapiens
Category: Metabolite Pathway / Metabolic

Reactions and transport
1. NADH + Dihydroxyacetone phosphate + Hydrogen Ion => NAD + Glycerol 3-phosphate; catalyst: Glycerol-3-phosphate dehydrogenase [NAD(+)], cytoplasmic (GPD1)
2. Arachidonyl-CoA + Glycerol 3-phosphate => Coenzyme A + LPA(20:4(5Z,8Z,11Z,14Z)/0:0); catalyst: Glycerol-3-phosphate acyltransferase 1, mitochondrial (GPAM)
3. LPA(20:4(5Z,8Z,11Z,14Z)/0:0) + Eicosadienoyl-CoA => Coenzyme A + PA(20:4(5Z,8Z,11Z,14Z)/20:2(11Z,14Z)); catalyst: 1-acyl-sn-glycerol-3-phosphate acyltransferase alpha (AGPAT1)
4. Water + PA(20:4(5Z,8Z,11Z,14Z)/20:2(11Z,14Z)) => DG(20:4(5Z,8Z,11Z,14Z)/20:2(11Z,14Z)/0:0) + Phosphate; catalyst: Phosphatidate phosphatase LPIN1 (LPIN1)
5. DG(20:4(5Z,8Z,11Z,14Z)/20:2(11Z,14Z)/0:0) + Stearidonoyl-CoA => Coenzyme A + TG(20:4(5Z,8Z,11Z,14Z)/20:2(11Z,14Z)/18:4(6Z,9Z,12Z,15Z)); catalyst: Diacylglycerol O-acyltransferase 1 (DGAT1)

Linked pathways
Glycolysis via Dihydroxyacetone phosphate

Proteins
Glycerol-3-phosphate acyltransferase 1, mitochondrial (GPAM, Q9HCL2); Glycerol-3-phosphate dehydrogenase [NAD(+)], cytoplasmic (GPD1, P21695); 1-acyl-sn-glycerol-3-phosphate acyltransferase alpha (AGPAT1, Q99943); Diacylglycerol O-acyltransferase 1 (DGAT1, O75907); Phosphatidate phosphatase LPIN1 (LPIN1, Q14693)

Metabolites
Arachidonyl-CoA; Coenzyme A; DG(20:4(5Z,8Z,11Z,14Z)/20:2(11Z,14Z)/0:0); Dihydroxyacetone phosphate; Eicosadienoyl-CoA; Glycerol 3-phosphate; Hydrogen Ion; LPA(20:4(5Z,8Z,11Z,14Z)/0:0); NAD; NADH; PA(20:4(5Z,8Z,11Z,14Z)/20:2(11Z,14Z)); Phosphate; Stearidonoyl-CoA; TG(20:4(5Z,8Z,11Z,14Z)/20:2(11Z,14Z)/18:4(6Z,9Z,12Z,15Z)); Water

Summary
A triglyceride (TG, triacylglycerol, TAG, or triacylglyceride) is an ester derived from glycerol and three fatty acids. Triglycerides are the main constituents of body fat in humans and other animals, as well as vegetable fat. They are also present in the blood to enable the bidirectional transference of adipose fat and blood glucose from the liver, and are a major component of human skin oils. (Wikipedia) De novo biosynthesis of triglycerides is also known as the phosphatidic acid pathway, and it is mainly associated with the liver and adipose tissue. All membrane-localized enzymes are coloured dark green in the image. First, dihydroxyacetone phosphate (or glycerone phosphate) from glycolysis is used by the cytosolic enzyme glycerol-3-phosphate dehydrogenase [NAD(+)] to synthesize sn-glycerol 3-phosphate. Second, the mitochondrial outer membrane enzyme glycerol-3-phosphate acyltransferase esterifies an acyl-group to the sn-1 position of sn-glycerol 3-phosphate to form 1-acyl-sn-glycerol 3-phosphate (lysophosphatidic acid or LPA). The next three steps are localized to the endoplasmic reticulum membrane. The enzyme 1-acyl-sn-glycerol-3-phosphate acyltransferase converts LPA into phosphatidic acid (1,2-diacyl-sn-glycerol 3-phosphate) by esterifying an acyl-group to the sn-2 position of the glycerol backbone. Next, magnesium-dependent phosphatidate phosphatase catalyzes the conversion of phosphatidic acid into diacylglycerol. Last, the enzyme diacylglycerol O-acyltransferase synthesizes triacylglycerol from diacylglycerol and a fatty acyl-CoA.

References
PMID 18238778, PMID 21873652, PMID 16214399, PMID 8944226, PMID 24549054, PMID 7772607, PMID 14702039, PMID 17974005